1055527.3 (emmamglass/PATHGENN): Porphyrin and chlorophyll metabolism
Organism: Helicobacter pylori ELS37
13 reactions and 14 genes.
The model file names no subsystems; reactions are grouped by the subsystem or pathway that their identifiers have in BiGG, VMH, KEGG or MetaCyc, so a group may be only a fragment of its pathway.
Identifiers like pth:PTH_0951 are KEGG genes, often of other species, which seem to stand in for this genome's matching genes.

1. S-Adenosyl-L-Methionine:Cobalt-Precorrin-5B (C1)-Methyltransferase, EC 2.1.1.195
   Cobalt-precorrin 5B + S-Adenosyl-L-methionine <=> Cobalt-precorrin 6 + S-Adenosyl-homocysteine + H+  (cytosol)
   Genes: pth:PTH_0951 or fpra:CG447_11805

2. Anaerobic Cobalt Chelatase, EC 4.99.1.3
   Co2+ + Sirohydrochlorin <=> Cobalt-precorrin 2 + 2 H+  (cytosol)
   Genes: kal:KALB_1452

3. FCLT, EC 4.99.1.1
   Protoporphyrin + Fe2+ <=> Heme + 2 H+  (cytosol)
   Genes: hpe:HPELS_01300

4. (S)-4-Amino-5-oxopentanoate 4,5-aminomutase, EC 5.4.3.8
   L-Glutamate1-semialdehyde <=> 5-Aminolevulinate  (cytosol)
   Genes: hpe:HPELS_05200

5. 5-Aminolevulinate hydro-lyase(adding 5-aminolevulinate and, EC 4.2.1.24
   2 5-Aminolevulinate => Porphobilinogen + 2 H2O + H+  (cytosol)
   Genes: hpe:HPELS_00825

6. (4-[2-carboxyethyl]-3-[carboxymethyl]pyrrol-2-yl)methyltransferase (hydrolysing), EC 2.5.1.61, 4.3.1.8
   H2O + 4 Porphobilinogen => 4 NH3 + Hydroxymethylbilane  (cytosol)
   Genes: hpe:HPELS_05570

7. Hydroxymethylbilane hydro-lyase(cyclizing), EC 4.2.1.75
   Hydroxymethylbilane <=> UroporphyrinogenIII + H2O  (cytosol)
   Genes: hpe:HPELS_06350

8. Uroporphyrinogen Iii Decarboxylase, EC 4.1.1.37
   4 H+ + UroporphyrinogenIII => 4 CO2 + CoproporphyrinogenIII  (cytosol)
   Genes: hpe:HPELS_03540

9. Coproporphyrinogen-Iii:S-Adenosyl-L-Methionine Oxidoreductase(Decarboxylating), EC 1.3.98.3, 1.3.99.22
   CoproporphyrinogenIII + 2 S-Adenosyl-L-methionine <=> ProtoporphyrinogenIX + 2 5'-Deoxyadenosine + 2 CO2 + 2 L-Methionine  (cytosol)
   Genes: hpe:HPELS_03205 or hph:HPLT_06135

10. CobT, EC 2.4.2.21
   Dimethylbenzimidazole + Nicotinate ribonucleotide <=> alpha-Ribazole 5'-phosphate + H+ + Niacin  (cytosol)
   Genes: bpsa:BBU_1201

11. RXN-10642, EC 4.1.1.37
   UroporphyrinogenI + 4 H+ => CoproporphyrinogenI + 4 CO2  (cytosol)
   Genes: hpe:HPELS_03540

12. Ferroxidase, Iron Ii:Oxygen Oxidoreductase, EC 1.16.3.1
   O2 + 4 H+ + 4 Fe2+ <=> 4 fe3 + 2 H2O  (cytosol)
   Genes: min:Minf_0406

13. Magnesium-protoporphyrin IX chelatase, EC 6.6.1.1
   Mg + H2O + ATP + Protoporphyrin <=> Mg-protoporphyrin IX + ADP + Phosphate + 3 H+  (cytosol)
   Genes: stq:Spith_1491

Genes: hpe:HPELS_06350, pth:PTH_0951, fpra:CG447_11805, kal:KALB_1452, hpe:HPELS_01300, hpe:HPELS_00825, hpe:HPELS_03205, hph:HPLT_06135, hpe:HPELS_05200, hpe:HPELS_05570, bpsa:BBU_1201, hpe:HPELS_03540, min:Minf_0406, stq:Spith_1491